AGORA 1.03 Lactobacillus helveticus DPC 4571: Squalene and cholesterol synthesis
Organism: Lactobacillus helveticus DPC 4571
6 reactions and 5 genes.

1. Hydroxymethylglutaryl CoA reductase (ir) (HMGCOARxi)
   2 H+ + Hydroxymethylglutaryl-CoA + 2 NADH → CoA + (R)-mevalonate + 2 NAD+  (cytosol)

2. Mevalonate Kinase (ATP) Cytosol (MEVK1c)
   ATP + (R)-mevalonate → (R)-5-phosphonatomevalonate(3-) + ADP + H+  (cytosol)
   Genes: 405566.17.peg.1368

3. Phosphomevalonate Kinase, Cytosol (PMEVKc)
   (R)-5-phosphonatomevalonate(3-) + ATP → (R)-5-Diphosphomevalonate + ADP  (cytosol)
   Genes: 405566.17.peg.1370

4. Diphosphomevalonate Decarboxylase, Cytosol (DPMVDc)
   (R)-5-Diphosphomevalonate + ATP → ADP + CO2 + Isopentenyl diphosphate + phosphate  (cytosol)
   Genes: 405566.17.peg.1369

5. Isopentenyl-Diphosphate D-Isomerase (IPDDI), EC 5.3.3.2
   Isopentenyl diphosphate ⇌ Dimethylallyl diphosphate  (cytosol)
   Genes: 405566.17.peg.1371

6. Hydroxymethylglutaryl CoA synthase (HMGCOAS), EC 2.3.3.10
   CoA + H+ + Hydroxymethylglutaryl-CoA ⇌ Acetoacetyl-CoA + Acetyl-CoA + H2O  (cytosol)
   Genes: 405566.17.peg.702

Genes: 405566.17.peg.1369, 405566.17.peg.702, 405566.17.peg.1371, 405566.17.peg.1368, 405566.17.peg.1370